# ABC transporters - Corynebacterium sp. Z-1
KEGG pathway core02010
Organism: Corynebacterium sp. Z-1 (Prokaryotes > Bacteria > Actinomycetota > Corynebacterium)
Genes are placed on KEGG's reference pathway by orthology. The organism may not use every step.
Only part of this genome's gene assignments is listed here.
Class: Environmental Information Processing > Membrane transport

The ATP-binding cassette (ABC) transporters form one of the largest known protein families, and are widespread in bacteria, archaea, and eukaryotes. They couple ATP hydrolysis to active transport of a wide variety of substrates such as ions, sugars, lipids, sterols, peptides, proteins, and drugs. The structure of a prokaryotic ABC transporter usually consists of three components; typically two integral membrane proteins each having six transmembrane segments, two peripheral proteins that bind and hydrolyze ATP, and a periplasmic (or lipoprotein) substrate-binding protein. Many of the genes for the three components form operons as in fact observed in many bacterial and archaeal genomes. On the other hand, in a typical eukaryotic ABC transporter, the membrane spanning protein and the ATP-binding protein are fused, forming a multi-domain protein with the membrane-spanning domain (MSD) and the nucleotide-binding domain (NBD).

## Interactions and regulation (reference wiring, genes placed by orthology)
* Key: -> activation, -| inhibition, => induced expression, =| repressed expression, --- binding, -+- dissociation, ..> indirect effect, -/- lost interaction, ... state change.
* Orthophosphate is linked to the complex of pstB + pstA + pstC + pstS (relation type not given)
* Lipopolysaccharide is linked to the complex of RIU96_02940 [wzt] + RIU96_02945 [wzm] (relation type not given)
* Hemine is linked to RIU96_01785 [hrtB] (relation type not given)
* Maltose/Maltodextrin is linked to ugpC (relation type not given)
* Betaine/Choline/L-Proline is linked to the complex of RIU96_06475 [opuA] + RIU96_06465 [opuBD]/RIU96_06470 [opuBD] + RIU96_06460 [opuC] (relation type not given)
* Galactose oligosaccharide/Cyclomaltodextrin/Maltodextrin is linked to ugpC (relation type not given)
* Melibiose/Raffinose/Isomaltotriose is linked to ugpC (relation type not given)
* Mannitol/D-Sorbitol is linked to ugpC (relation type not given)
* D-Methionine is linked to the complex of RIU96_04530 [metN] + RIU96_04525 [metI] + RIU96_04535 [metQ]/RIU96_04540 [metQ] (relation type not given)
* Sucrose/Maltose/alpha,alpha-Trehalose is linked to ugpC (relation type not given)
* Oligopeptide is linked to the complex of RIU96_06800 [oppF] + RIU96_06795 [oppC] + RIU96_06790 [oppB] + RIU96_06785 [oppA] (relation type not given)
* alpha,alpha-Trehalose/Maltose is linked to the complex of RIU96_04965 [thuG] + RIU96_04970 [thuF] + RIU96_04975 [thuE] (relation type not given)
* Cellobiose is linked to ugpC (relation type not given)
* alpha-1,5-L-Arabinobiose/alpha-1,5-L-Arabinotriose/alpha-1,5-L-Arabinotetraose is linked to ugpC (relation type not given)
* Chitobiose is linked to ugpC (relation type not given)
* Coelichelin/Fe-enterobactin is linked to RIU96_04190 [fagD] (relation type not given)
* D-Glucose/D-Mannose is linked to ugpC (relation type not given)
* Biotin is linked to the complex of RIU96_09375 [bioN] + RIU96_09370 [bioM] + RIU96_09365 [bioY] (relation type not given)
* Biotin is linked to the complex of RIU96_06815 [ecfT] + RIU96_09365 [bioY] (relation type not given)
* sn-Glycerol 3-phosphate is linked to the complex of RIU96_01405 [ugpC] + RIU96_01415 [ugpE] + RIU96_01420 [ugpA] + RIU96_01410 [ugpB] (relation type not given)

## Genes
* pstB (RIU96_00100): (GenBank) phosphate ABC transporter ATP-binding protein PstB [K02036; EC 7.3.2.1]
* pstC (RIU96_00110): (GenBank) phosphate ABC transporter permease subunit PstC [K02037]
* pstA (RIU96_00105): (GenBank) phosphate ABC transporter permease PstA [K02038]
* pstS (RIU96_00115): (GenBank) phosphate ABC transporter substrate-binding protein PstS [K02040]
* RIU96_04530: methionine ABC transporter ATP-binding protein [K02071]
* RIU96_04525: methionine ABC transporter permease [K02072]
* RIU96_04535: MetQ/NlpA family ABC transporter substrate-binding protein [K02073]
* RIU96_04540: MetQ/NlpA family ABC transporter substrate-binding protein [K02073]
* RIU96_09365: biotin transporter BioY [K03523]
* RIU96_01410: ABC transporter substrate-binding protein [K05813]
* RIU96_01420: sugar ABC transporter permease [K05814]
* RIU96_01415: carbohydrate ABC transporter permease [K05815]
* RIU96_01405: ATP-binding cassette domain-containing protein [K05816; EC 7.6.2.10]
* RIU96_06460: glycine betaine ABC transporter substrate-binding protein [K05845]
* RIU96_06465: ABC transporter permease [K05846]
* RIU96_06470: ABC transporter permease subunit [K05846]
* RIU96_06475: ATP-binding cassette domain-containing protein [K05847; EC 7.6.2.9]
* RIU96_02945: ABC transporter permease [K09690]
* RIU96_02940: ABC transporter ATP-binding protein [K09691; EC 7.5.2.14]
* ftsX (RIU96_05335): (GenBank) permease-like cell division protein FtsX [K09811]
* ftsE (RIU96_05330): (GenBank) cell division ATP-binding protein FtsE [K09812]
* RIU96_01785: ABC transporter permease [K09813]
* ugpC (RIU96_01970): (GenBank) sn-glycerol-3-phosphate ABC transporter ATP-binding protein UgpC [K10112; EC 7.5.2.-]
* RIU96_04975: ABC transporter substrate-binding protein [K10236]
* RIU96_04970: sugar ABC transporter permease [K10237]
* RIU96_04965: carbohydrate ABC transporter permease [K10238]
* RIU96_06800: ABC transporter ATP-binding protein [K10823]
* RIU96_06785: ABC transporter substrate-binding protein [K15580]
* RIU96_06790: ABC transporter permease [K15581]
* RIU96_06795: ABC transporter permease [K15582]
* cydC (RIU96_05475): (GenBank) thiol reductant ABC exporter subunit CydC [K16012]
* cydC (RIU96_07735): (GenBank) thiol reductant ABC exporter subunit CydC [K16012]
* RIU96_05470: ATP-binding cassette domain-containing protein [K16013]
* RIU96_07740: AAA family ATPase [K16013]
* RIU96_09375: energy-coupling factor transporter transmembrane protein EcfT [K16783]
* RIU96_09370: ABC transporter ATP-binding protein [K16784; EC 7.6.2.-]
* RIU96_06815: energy-coupling factor transporter transmembrane component T [K16785]
* RIU96_10105: ABC-F family ATP-binding cassette domain-containing protein [K18230]
* RIU96_01040: ABC transporter ATP-binding protein [K18887]
* RIU96_01045: ABC transporter ATP-binding protein [K18888]
* RIU96_04190: ABC transporter substrate-binding protein [K25286]
